Valine, leucine and isoleucine biosynthesis in Gardnerella vaginalis
Subsystem of 2702.453 (emmamglass/bacterialvaginosis_interactions), a genome-scale metabolic model of Gardnerella vaginalis. It holds 3 reactions and 3 genes.
The model file names no subsystems; reactions are grouped by the subsystem or pathway that their identifiers have in BiGG, VMH, KEGG or MetaCyc, so a group may be only a fragment of its pathway.
The model names genes by KEGG entries, such as gva:HMPREF0424_1311. These are probably homologs, not this organism's own genes.

reaction | equation | compartment | EC | gene rule | PMID
rxn29946_c: Valine--Pyruvate Aminotransferase | L-Valine + Pyruvate <-> 3-Methyl-2-oxobutanoate + L-Alanine | cytosol | 2.6.1.66 | gva:HMPREF0424_1311 or gva:HMPREF0424_0819 | -
rxn27667_c: Acetolactate Synthase | Pyruvate + H+ + 2-Oxobutyrate <-> CO2 + 2-Aceto-2-hydroxybutanoate | cytosol | 2.2.1.6 | gva:HMPREF0424_1043 | -
rxn30334_c: (S)-2-acetolactate pyruvate-lyase (carboxylating) | 2 Pyruvate + H+ -> CO2 + (2S)-2-hydroxy-2-methyl-3-oxobutanoate | cytosol | 2.2.1.6, 4.1.3.18 | gva:HMPREF0424_1043 | -

Genes: gva:HMPREF0424_1311, gva:HMPREF0424_0819, gva:HMPREF0424_1043